Ascorbate and aldarate metabolism in Escherichia coli BCE007 MS 11
Subsystem of AGORA2 Escherichia coli BCE007 MS 11, a genome-scale metabolic model of Escherichia coli BCE007 MS 11, version 2.01. It holds 7 reactions and 11 genes.

reaction | equation | compartment | EC | gene rule | PMID
2DDPENTHL: 2-Dehydro-3-deoxy-L-arabinonate hydro-lyase | 2-Dehydro-3-deoxy-L-pentonate → 2,5-Dioxopentanoate + H2O | cytosol | 4.2.1.43 | ECBCE007MS11_RS13895 or WP_000048190.1 | -
ASCBPL: L-ascorbate 6-phosphate lactonase | L-ascorbate-6-phosphate + H2O → 3-keto-L-gulonate-6-phosphate + H+ | cytosol | 3.1.1.- | ECBCE007MS11_RS02070 or ECBCE007MS11_RS02920 | -
GALCTD: galactarate dehydratase | D-Galactarate → 5-Dehydro-4-deoxy-D-glucarate + H2O | cytosol | 4.2.1.42 | ECBCE007MS11_RS07995 or (ECBCE007MS11_RS05030 or WP_001226602.1) | -
GLCRAL: 5-dehydro-4-deoxyglucarate aldolase | 5-Dehydro-4-deoxy-D-glucarate → 2-Hydroxy-3-oxopropanoate + Pyruvate | cytosol | 4.1.2.20 | ECBCE007MS11_RS08005 | -
2DH3DGLCA: 2-dehydro-3-deoxyglucarate aldolase (EC 4.1.2.20) | 2-Hydroxy-3-oxopropanoate + Pyruvate ⇌ 2-Dehydro-3-deoxy-D-glucarate | cytosol | 4.1.2.20 | ECBCE007MS11_RS08005 | -
GLCRD: glucarate dehydratase | D-glucarate(2-) → 5-Dehydro-4-deoxy-D-glucarate + H2O | cytosol | 4.2.1.40 | WP_000098255.1 or WP_000235387.1 or ECBCE007MS11_RS10215 | -
GLCRHL: D-glucarate hydro-lyase | D-glucarate(2-) → 2-Dehydro-3-deoxy-D-glucarate + H2O | cytosol | 4.2.1.40 | WP_000235387.1 or WP_000098255.1 or ECBCE007MS11_RS10215 | -

Genes: ECBCE007MS11_RS13895, WP_000048190.1, ECBCE007MS11_RS08005, ECBCE007MS11_RS02070, ECBCE007MS11_RS02920, ECBCE007MS11_RS07995, ECBCE007MS11_RS05030, WP_001226602.1, WP_000098255.1, WP_000235387.1, ECBCE007MS11_RS10215